Metabolite Repair in an organism or community that the file does not name
Subsystem of SRR9206143.asm1 (Gibbons-Lab/2021_microbiome_course_data), a genome-scale metabolic model of an organism or community that the file does not name. It holds 8 reactions and 2 genes.
The model file names no subsystems; reactions are grouped by the subsystem or pathway that their identifiers have in BiGG, VMH, KEGG or MetaCyc, so a group may be only a fragment of its pathway.

reaction | equation | compartment | EC | gene rule | PMID
NADHHR: NADH hydratase | H2O + NADH -> (R)-NADHX | cytosol | - | k141_46_97 (can also be spontaneous) | -
NADHXE: NADHX epimerase | Adenosine 5'-(3-{5-[(2S)-5-carbamoyl-2-hydroxy-3,4-dihydropyridin-1-yl]-5-deoxy-?-D-ribofuranosyl} dihydrogen diphosphate) <-> (R)-NADHX | cytosol | - | k141_133_10 | -
NADHHS: NADH hydratase | H2O + NADH -> Adenosine 5'-(3-{5-[(2S)-5-carbamoyl-2-hydroxy-3,4-dihydropyridin-1-yl]-5-deoxy-?-D-ribofuranosyl} dihydrogen diphosphate) | cytosol | - | k141_46_97 (can also be spontaneous) | -
NADHXD: NADHX dehydratase | ADP + Adenosine 5'-(3-{5-[(2S)-5-carbamoyl-2-hydroxy-3,4-dihydropyridin-1-yl]-5-deoxy-?-D-ribofuranosyl} dihydrogen diphosphate) -> AMP + H+ + NADH + Phosphate | cytosol | - | k141_133_10 | -
NADPHHR: NADPH hydratase | H2O + NADPH -> (R)-NADPHX | cytosol | - | k141_46_97 (can also be spontaneous) | -
NADPHXE: NADPHX epimerase | (R)-NADPHX <-> (S)-NADPHX | cytosol | - | k141_133_10 | -
NADPHXD: NADPHX dehydratase | ADP + (S)-NADPHX -> AMP + H+ + NADPH + Phosphate | cytosol | - | k141_133_10 | -
NADPHHS: NADPH hydratase | H2O + NADPH -> (S)-NADPHX | cytosol | - | k141_46_97 (can also be spontaneous) | -